L-ascorbate degradation II (bacterial, aerobic) in an organism or community that the file does not name
Subsystem of output_orthofinder_from_CFT073 (PaulineGHG/aucomana), a genome-scale metabolic model of an organism or community that the file does not name. It holds 3 reactions and 4 genes.

1. Putative hexulose-6-phosphate isomerase (LXULRU5P-RXN)
   L-xylulose 5-phosphate => L-ribulose 5-phosphate  (cytosol)
   Genes: (UTI89_C4126) or (UTI89_C4797)

2. L-ribulose-5-phosphate 4-epimerase (RIBULPEPIM-RXN)
   L-ribulose 5-phosphate <=> D-xylulose 5-phosphate  (cytosol)
   Genes: UTI89_C0066

3. Cryptic L-xylulose kinase (RXN0-704)
   3-dehydro-L-gulonate + ATP => H+ + 3-dehydro-L-gulonate 6-phosphate + ADP  (cytosol)
   Genes: UTI89_C4124

Genes: UTI89_C4126, UTI89_C4797, UTI89_C0066, UTI89_C4124